Pathway: Metabolic pathways - Bradyrhizobium quebecense (part 8 of 10)
KEGG pathway bqb01100
Organism: Bradyrhizobium quebecense (Prokaryotes > Bacteria > Alphaproteobacteria > Bradyrhizobium)
The steps and any description are KEGG's general ones. This genome's genes are matched to them by orthology.

Further reactions:
- Tetrahydrofolate <=> 10-Formyltetrahydrofolate. L-Methionyl-tRNA + 10-Formyltetrahydrofolate <=> Tetrahydrofolate + N-Formylmethionyl-tRNA (R03940, EC 2.1.2.9). Catalysed by methionyl-tRNA formyltransferase: fmt (J4P68_0016635), J4P68_0039025.
- Tetrahydrofolate <=> 5,10-Methenyltetrahydrofolate. 5'-Phosphoribosylglycinamide + 5,10-Methenyltetrahydrofolate + H2O <=> 5'-Phosphoribosyl-N-formylglycinamide + Tetrahydrofolate (R04326, EC 2.1.2.2). Catalysed by phosphoribosylglycinamide formyltransferase 1: purN.
- Folate <=> Tetrahydrofolate. Tetrahydrofolate + 2 NADP+ <=> Folate + 2 NADPH + 2 H+ (R00940, EC 1.5.1.3). Catalysed by dihydrofolate reductase: J4P68_0008195.
- Dihydrofolate <=> Folate. Dihydrofolate + NADP+ <=> Folate + NADPH + H+ (R02236, EC 1.5.1.3). Catalysed by dihydrofolate reductase: J4P68_0008195.
- L-Methionine <=> Methanethiol. O-Acetyl-L-homoserine + Methanethiol <=> L-Methionine + Acetate (R00651, EC 2.5.1.49). Catalysed by O-acetylhomoserine (thiol)-lyase: J4P68_0001435, J4P68_0030850.
- Methanethiol <=> Hydrogen sulfide. Methanethiol + Oxygen + H2O <=> Hydrogen sulfide + Formaldehyde + Hydrogen peroxide (R01851, EC 1.8.3.4). Catalysed by methanethiol oxidase: J4P68_0030915.
- Thiosulfate <=> Sulfite. Thiosulfate + Cyanide ion <=> Sulfite + Thiocyanate (R01931, EC 2.8.1.1). Catalysed by thiosulfate/3-mercaptopyruvate sulfurtransferase: J4P68_0005460, J4P68_0020930, sseA.
- Sulfite <=> Sulfate. Sulfite + H2O + 2 Ferricytochrome c <=> Sulfate + 2 Ferrocytochrome c + 2 H+ (R00528, EC 1.8.2.1). Catalysed by sulfite dehydrogenase (cytochrome) subunit B: J4P68_0010540; sulfite dehydrogenase (cytochrome) subunit A: J4P68_0010535.
- AMP <=> Adenine. AMP + H2O <=> Adenine + D-Ribose 5-phosphate (R00182, EC 3.2.2.4). Catalysed by AMP nucleosidase: J4P68_0004990.
- Adenosine <=> Adenine. Adenosine + Orthophosphate <=> Adenine + alpha-D-Ribose 1-phosphate (R01561, EC 2.4.2.1). Catalysed by purine-nucleoside/S-methyl-5'-thioadenosine phosphorylase / adenosine deaminase: pgeF.
- AMP <=> Adenine. AMP + Diphosphate <=> Adenine + 5-Phospho-alpha-D-ribose 1-diphosphate (R00190, EC 2.4.2.7). Catalysed by adenine phosphoribosyltransferase: J4P68_0029150.
- ATP <=> AMP. ATP + H2O <=> AMP + Diphosphate (R00087, EC 3.6.1.9). Catalysed by nucleoside triphosphate diphosphatase: mazG.
- ATP <=> 3',5'-Cyclic AMP. ATP <=> 3',5'-Cyclic AMP + Diphosphate (R00089, EC 4.6.1.1). Catalysed by adenylate cyclase: J4P68_0001780, J4P68_0003930, J4P68_0005070, J4P68_0008120, J4P68_0008340, J4P68_0010525, J4P68_0013330, J4P68_0014215, J4P68_0020685, J4P68_0022130, J4P68_0030155, J4P68_0031685.
- 3',5'-Cyclic AMP <=> AMP. 3',5'-Cyclic AMP + H2O <=> AMP (R00191, EC 3.1.4.53). Catalysed by 3',5'-cyclic-AMP phosphodiesterase: J4P68_0006620, J4P68_0007045.
- dATP <=> dADP. dATP + Pyruvate <=> dADP + Phosphoenolpyruvate (R01138, EC 2.7.1.40). Catalysed by pyruvate kinase: pyk.
- dADP <=> dAMP. ATP + dAMP <=> ADP + dADP (R01547, EC 2.7.4.3). Catalysed by adenylate kinase: J4P68_0003065, J4P68_0017420.
- dAMP <=> Deoxyadenosine. dAMP + H2O <=> Deoxyadenosine + Orthophosphate (R02088, EC 3.1.3.5, 3.1.3.89). Catalysed by 5'-nucleotidase: J4P68_0027445, J4P68_0030210; 5'/3'-nucleotidase: surE; 5'-nucleotidase: J4P68_0009095.
- Methanesulfonic acid <=> Sulfite. Methanesulfonic acid + Reduced FMN + Oxygen <=> FMN + Sulfite + H2O + Formaldehyde (R10206, EC 1.14.14.34, 1.14.14.5). Catalysed by alkanesulfonate monooxygenase: J4P68_0020640, ssuD (J4P68_0027160), J4P68_0030685.
- L-Methionine <=> Methanethiol. L-Methionine + H2O <=> Methanethiol + Ammonia + 2-Oxobutanoate (R00654, EC 4.4.1.11). Catalysed by methionine-gamma-lyase: J4P68_0037790.
- Cob(II)yrinate a,c diamide <=> Cob(I)yrinate a,c diamide. 2 Cob(II)yrinate a,c diamide + Reduced FMN <=> 2 Cob(I)yrinate a,c diamide + FMN + 2 H+ (R05218, EC 1.16.8.-). Catalysed by cob(II)yrinic acid a,c-diamide reductase: J4P68_0016280.
- Cob(I)yrinate a,c diamide <=> Adenosyl cobyrinate a,c diamide. Cob(I)yrinate a,c diamide + ATP <=> Adenosyl cobyrinate a,c diamide + Triphosphate (R05220, EC 2.5.1.17). Catalysed by cob(I)alamin adenosyltransferase: J4P68_0014825; cob(I)alamin adenosyltransferase: cobO.
- 1-(5'-Phosphoribosyl)-5-amino-4-imidazolecarboxamide <=> 5-Amino-4-imidazolecarboxyamide. 1-(5'-Phosphoribosyl)-5-amino-4-imidazolecarboxamide + Diphosphate <=> 5-Amino-4-imidazolecarboxyamide + 5-Phospho-alpha-D-ribose 1-diphosphate (R04378, EC 2.4.2.7). Catalysed by adenine phosphoribosyltransferase: J4P68_0029150.
- Dimethylallyl diphosphate <=> tRNA containing 6-isopentenyladenosine. Dimethylallyl diphosphate + tRNA adenine <=> Diphosphate + tRNA containing 6-isopentenyladenosine (R01122, EC 2.5.1.75). Catalysed by tRNA dimethylallyltransferase: miaA (J4P68_0008165).
- 3-Methyl-2-oxobutanoic acid <=> [Dihydrolipoyllysine-residue (2-methylpropanoyl)transferase] S-(2-methylpropanoyl)dihydrolipoyllysine. 3-Methyl-2-oxobutanoic acid + Enzyme N6-(lipoyl)lysine <=> [Dihydrolipoyllysine-residue (2-methylpropanoyl)transferase] S-(2-methylpropanoyl)dihydrolipoyllysine + CO2 (R01701, EC 1.2.4.4). Catalysed by 2-oxoisovalerate dehydrogenase E1 component subunit alpha: pdhA; 2-oxoisovalerate dehydrogenase E1 component subunit beta: J4P68_0004805.
- 2-Oxobutanoate <=> 2-(alpha-Hydroxypropyl)thiamine diphosphate. 2-Oxobutanoate + Thiamin diphosphate <=> 2-(alpha-Hydroxypropyl)thiamine diphosphate + CO2 (R10996, EC 1.2.4.4). Catalysed by 2-oxoisovalerate dehydrogenase E1 component subunit alpha: pdhA; 2-oxoisovalerate dehydrogenase E1 component subunit beta: J4P68_0004805.
- 2-(alpha-Hydroxypropyl)thiamine diphosphate <=> Enzyme N6-(S-propyldihydrolipoyl)lysine. 2-(alpha-Hydroxypropyl)thiamine diphosphate + Enzyme N6-(lipoyl)lysine <=> Enzyme N6-(S-propyldihydrolipoyl)lysine + Thiamin diphosphate (R10997, EC 1.2.4.4). Catalysed by 2-oxoisovalerate dehydrogenase E1 component subunit alpha: pdhA; 2-oxoisovalerate dehydrogenase E1 component subunit beta: J4P68_0004805.
- (S)-3-Methyl-2-oxopentanoic acid <=> [Dihydrolipoyllysine-residue (2-methylpropanoyl)transferase] S-(2-methylbutanoyl)dihydrolipoyllysine. (S)-3-Methyl-2-oxopentanoic acid + Enzyme N6-(lipoyl)lysine <=> [Dihydrolipoyllysine-residue (2-methylpropanoyl)transferase] S-(2-methylbutanoyl)dihydrolipoyllysine + CO2 (R04225, EC 1.2.4.4). Catalysed by 2-oxoisovalerate dehydrogenase E1 component subunit alpha: pdhA; 2-oxoisovalerate dehydrogenase E1 component subunit beta: J4P68_0004805.
- (S)-2-Methylbutanoyl-CoA <=> [Dihydrolipoyllysine-residue (2-methylpropanoyl)transferase] S-(2-methylbutanoyl)dihydrolipoyllysine. (S)-2-Methylbutanoyl-CoA + Enzyme N6-(dihydrolipoyl)lysine <=> CoA + [Dihydrolipoyllysine-residue (2-methylpropanoyl)transferase] S-(2-methylbutanoyl)dihydrolipoyllysine (R03174, EC 2.3.1.168). Catalysed by 2-oxoisovalerate dehydrogenase E2 component (dihydrolipoyl transacylase): J4P68_0004800.
- D-Fructose <=> D-Fructose 6-phosphate. ATP + D-Fructose <=> ADP + D-Fructose 6-phosphate (R00760, EC 2.7.1.4). Catalysed by fructokinase: J4P68_0010855.
- D-Fructose 1-phosphate <=> Glycerone phosphate. D-Fructose 1-phosphate <=> Glycerone phosphate + D-Glyceraldehyde (R02568, EC 4.1.2.13). Catalysed by fructose-bisphosphate aldolase, class I: J4P68_0013380; fructose-bisphosphate aldolase, class II: fba.
- D-Mannose <=> D-Mannose 6-phosphate. Protein N(pi)-phospho-L-histidine + D-Mannose <=> Protein histidine + D-Mannose 6-phosphate (R02630, EC 2.7.1.191). Catalysed by mannose PTS system EIIA component: J4P68_0016120.
- alpha-D-Glucose <=> beta-D-Glucose (R01602, EC 5.1.3.3). Catalysed by aldose 1-epimerase: J4P68_0028585.
- beta-D-Glucose <=> beta-D-Glucose 6-phosphate. Polyphosphate + beta-D-Glucose <=> Polyphosphate + beta-D-Glucose 6-phosphate (R02187, EC 2.7.1.63). Catalysed by polyphosphate glucokinase: J4P68_0037780.
- CTP <=> CMP. CTP + H2O <=> CMP + Diphosphate (R00515, EC 3.6.1.9, 3.6.1.-). Catalysed by nucleoside triphosphate diphosphatase: mazG; nucleoside triphosphate pyrophosphatase: J4P68_0015385, J4P68_0019315.
- CMP <=> Cytidine. CMP + H2O <=> Cytidine + Orthophosphate (R00511, EC 3.1.3.5). Catalysed by 5'-nucleotidase: J4P68_0027445, J4P68_0030210; 5'/3'-nucleotidase: surE.
- CDP <=> CMP. ATP + CMP <=> ADP + CDP (R00512, EC 2.7.4.25). Catalysed by CMP/dCMP kinase: cmk (J4P68_0019890).
- dCTP <=> dUTP. dCTP + H2O <=> dUTP + Ammonia (R02325, EC 3.5.4.13). Catalysed by dCTP deaminase: J4P68_0022655, J4P68_0022670, J4P68_0036120.
- dUDP <=> dUMP. ATP + dUMP <=> ADP + dUDP (R02098, EC 2.7.4.9). Catalysed by dTMP kinase: tmk.
- dUMP <=> dCMP. dCMP + H2O <=> dUMP + Ammonia (R01663, EC 3.5.4.12). Catalysed by dCMP deaminase: J4P68_0036125.
- L-Lysine <=> (3S)-3,6-Diaminohexanoate (R00461, EC 5.4.3.2). Catalysed by lysine 2,3-aminomutase: J4P68_0038400.
- D-Lysine <=> 6-Amino-2-oxohexanoate. D-Lysine + 2-Oxo acid <=> 6-Amino-2-oxohexanoate + D-Amino acid (R02851, EC 2.6.1.21). Catalysed by D-alanine transaminase: J4P68_0012465.
- Cadaverine <=> 5-Aminopentanal. Cadaverine + H2O + Oxygen <=> 5-Aminopentanal + Ammonia + Hydrogen peroxide (R06740, EC 1.4.3.21). Catalysed by primary-amine oxidase: J4P68_0034075.
- L-Serine <=> Dehydroalanine. L-Serine <=> Dehydroalanine + H2O (R00590, EC 4.3.1.17). Catalysed by L-serine dehydratase: J4P68_0017485.
- L-Serine <=> 5,10-Methylenetetrahydromethanopterin. L-Serine + 5,6,7,8-Tetrahydromethanopterin <=> 5,10-Methylenetetrahydromethanopterin + Glycine + H2O (R09099, EC 2.1.2.1). Catalysed by glycine hydroxymethyltransferase: J4P68_0001670, J4P68_0010805.
- D-Glycerate <=> 2-Hydroxy-3-oxopropanoate. D-Glycerate + NAD+ <=> 2-Hydroxy-3-oxopropanoate + NADH + H+ (R01745, EC 1.1.1.60). Catalysed by 2-hydroxy-3-oxopropionate reductase: J4P68_0003560.
- D-Glycerate <=> 2-Hydroxy-3-oxopropanoate. D-Glycerate + NADP+ <=> 2-Hydroxy-3-oxopropanoate + NADPH + H+ (R01747, EC 1.1.1.60). Catalysed by 2-hydroxy-3-oxopropionate reductase: J4P68_0003560.
- N-Acetyl-D-glucosamine <=> N-Acetyl-alpha-D-glucosamine 1-phosphate. N-Acetyl-D-glucosamine + ATP <=> N-Acetyl-alpha-D-glucosamine 1-phosphate + ADP (R08968, EC 2.7.1.162, 2.7.1.-). Catalysed by N-acetylmuramate 1-kinase: tsaE.
- Chitobiose <=> N-Acetyl-D-glucosamine. Chitobiose + H2O <=> 2 N-Acetyl-D-glucosamine (R00022, EC 3.2.1.52). Catalysed by beta-N-acetylhexosaminidase: J4P68_0017900, nagZ (J4P68_0038645).
- Uroporphyrinogen I <=> Coproporphyrinogen I. Uroporphyrinogen I <=> Coproporphyrinogen I + 4 CO2 (R04972, EC 4.1.1.37). Catalysed by uroporphyrinogen decarboxylase: hemE.
- Heme <=> Heme O. Heme + H2O + trans,trans-Farnesyl diphosphate <=> Heme O + Diphosphate (R07411, EC 2.5.1.141). Catalysed by heme o synthase: J4P68_0004185, J4P68_0023065.
- Heme O <=> Heme A. Heme O + H2O + 2 Acceptor <=> Heme A + 2 Reduced acceptor (R07412, EC 1.17.99.9). Catalysed by heme a synthase: J4P68_0001465.
- Hydroxyproline <=> L-1-Pyrroline-3-hydroxy-5-carboxylate. Hydroxyproline + NAD+ <=> L-1-Pyrroline-3-hydroxy-5-carboxylate + NADH + H+ (R03291, EC 1.5.1.2). Catalysed by pyrroline-5-carboxylate reductase: proC.
- Hydroxyproline <=> L-1-Pyrroline-3-hydroxy-5-carboxylate. Hydroxyproline + NADP+ <=> L-1-Pyrroline-3-hydroxy-5-carboxylate + NADPH + H+ (R03293, EC 1.5.1.2). Catalysed by pyrroline-5-carboxylate reductase: proC.
- alpha-D-Ribose 1-phosphate <=> D-Ribose 5-phosphate (R01057, EC 5.4.2.2). Catalysed by phosphoglucomutase: pgm; phosphomannomutase / phosphoglucomutase: J4P68_0016705.
- UMP <=> UTP. UTP + H2O <=> UMP + Diphosphate (R00662, EC 3.6.1.9, 3.6.1.-). Catalysed by nucleoside triphosphate diphosphatase: mazG; nucleoside triphosphate pyrophosphatase: J4P68_0015385, J4P68_0019315.
- UMP <=> Uridine. UMP + H2O <=> Uridine + Orthophosphate (R00963, EC 3.1.3.5). Catalysed by 5'-nucleotidase: J4P68_0027445, J4P68_0030210; 5'/3'-nucleotidase: surE.
- UMP <=> Uracil. UMP + Diphosphate <=> Uracil + 5-Phospho-alpha-D-ribose 1-diphosphate (R00966, EC 2.4.2.9). Catalysed by uracil phosphoribosyltransferase: upp (J4P68_0017305).
- Thiamin diphosphate <=> Thiamin triphosphate. Thiamin diphosphate + ADP <=> Thiamin triphosphate + AMP (R11319, EC 2.7.4.3). Catalysed by adenylate kinase: J4P68_0003065, J4P68_0017420.
- 1-Phosphatidyl-D-myo-inositol <=> Inositol 1-phosphate. 1-Phosphatidyl-D-myo-inositol + H2O <=> Inositol 1-phosphate + 1,2-Diacyl-sn-glycerol (R03332, EC 3.1.4.3). Catalysed by phospholipase C: J4P68_0002420.
- Inositol 1-phosphate <=> myo-Inositol. Inositol 1-phosphate + H2O <=> myo-Inositol + Orthophosphate (R01185, EC 3.1.3.25). Catalysed by myo-inositol-1(or 4)-monophosphatase: J4P68_0012050, J4P68_0013395.
- myo-Inositol <=> 2,4,6/3,5-Pentahydroxycyclohexanone. myo-Inositol + NAD+ <=> 2,4,6/3,5-Pentahydroxycyclohexanone + NADH + H+ (R01183, EC 1.1.1.18). Catalysed by myo-inositol 2-dehydrogenase / D-chiro-inositol 1-dehydrogenase: iolG (J4P68_0025615).
- 2,4,6/3,5-Pentahydroxycyclohexanone <=> 3D-3,5/4-Trihydroxycyclohexane-1,2-dione. 2,4,6/3,5-Pentahydroxycyclohexanone <=> 3D-3,5/4-Trihydroxycyclohexane-1,2-dione + H2O (R02782, EC 4.2.1.44). Catalysed by inosose dehydratase: iolE (J4P68_0025590).
- 3D-3,5/4-Trihydroxycyclohexane-1,2-dione <=> 5-Deoxy-D-glucuronate. 3D-3,5/4-Trihydroxycyclohexane-1,2-dione + H2O <=> 5-Deoxy-D-glucuronate (R08603, EC 3.7.1.22). Catalysed by 3D-(3,5/4)-trihydroxycyclohexane-1,2-dione acylhydrolase (decyclizing): iolD (J4P68_0025595).
- Menaquinone <=> Menaquinol. Menaquinone + H+ + NADH <=> Menaquinol + NAD+ (R02964, EC 1.6.5.2). Catalysed by NAD(P)H dehydrogenase (quinone): J4P68_0029680; NAD(P)H dehydrogenase (quinone): wrbA (J4P68_0012330).
- 4-Hydroxybenzoate <=> 3,4-Dihydroxybenzoate. 4-Hydroxybenzoate + Oxygen + NADPH + H+ <=> 3,4-Dihydroxybenzoate + NADP+ + H2O (R01298, EC 1.14.13.2). Catalysed by p-hydroxybenzoate 3-monooxygenase: pobA (J4P68_0022495).
- 2-Polyprenyl-6-methoxyphenol <=> 2-Polyprenyl-6-methoxy-1,4-benzoquinone. 2-Polyprenyl-6-methoxyphenol + Oxygen <=> 2-Polyprenyl-6-methoxy-1,4-benzoquinone + H2O (R08773, EC 1.14.13.-). Catalysed by 2-octaprenyl-6-methoxyphenol hydroxylase: J4P68_0019135, J4P68_0039260.
- 2-Polyprenyl-6-methoxy-1,4-benzoquinone <=> 2-Polyprenyl-3-methyl-6-methoxy-1,4-benzoquinone. 2-Polyprenyl-6-methoxy-1,4-benzoquinone + S-Adenosyl-L-methionine <=> 2-Polyprenyl-3-methyl-6-methoxy-1,4-benzoquinone + S-Adenosyl-L-homocysteine (R08774). Catalysed by demethylmenaquinone methyltransferase / 2-methoxy-6-polyprenyl-1,4-benzoquinol methylase: ubiE.
- Links Ubiquinol and Ubiquinone. 2 Ubiquinol + Oxygen + 4 H+ <=> 2 Ubiquinone + 2 H2O + 4 H+ (R11325, EC 7.1.1.7). Catalysed by cytochrome bd ubiquinol oxidase subunit I: J4P68_0016745; cytochrome bd ubiquinol oxidase subunit II: cydB (J4P68_0016750).
- Links Ubiquinol and Ubiquinone. 2 Ubiquinol + Oxygen + 8 H+ <=> 2 Ubiquinone + 2 H2O + 8 H+ (R11335, EC 7.1.1.3). Catalysed by cytochrome o ubiquinol oxidase subunit II: cyoA (J4P68_0021535); cytochrome o ubiquinol oxidase subunit I: cyoB (J4P68_0021530).
- meso-2,6-Diaminoheptanedioate <=> UDP-N-acetylmuramoyl-L-alanyl-gamma-D-glutamyl-meso-2,6-diaminopimelate. ATP + UDP-N-acetylmuramoyl-L-alanyl-D-glutamate + meso-2,6-Diaminoheptanedioate <=> ADP + Orthophosphate + UDP-N-acetylmuramoyl-L-alanyl-gamma-D-glutamyl-meso-2,6-diaminopimelate (R02788, EC 6.3.2.13). Catalysed by UDP-N-acetylmuramoyl-L-alanyl-D-glutamate--2,6-diaminopimelate ligase: J4P68_0008605.
- UDP-N-acetylmuramoyl-L-alanyl-gamma-D-glutamyl-meso-2,6-diaminopimelate <=> UDP-N-acetylmuramoyl-L-alanyl-D-glutamyl-6-carboxy-L-lysyl-D-alanyl-D-alanine. ATP + UDP-N-acetylmuramoyl-L-alanyl-gamma-D-glutamyl-meso-2,6-diaminopimelate + D-Alanyl-D-alanine <=> ADP + Orthophosphate + UDP-N-acetylmuramoyl-L-alanyl-D-glutamyl-6-carboxy-L-lysyl-D-alanyl-D-alanine (R04617, EC 6.3.2.10). Catalysed by UDP-N-acetylmuramoyl-tripeptide--D-alanyl-D-alanine ligase: J4P68_0008600.
- UDP-N-acetylmuramoyl-L-alanyl-D-glutamyl-6-carboxy-L-lysyl-D-alanyl-D-alanine <=> Undecaprenyl-diphospho-N-acetylmuramoyl-L-alanyl-D-glutamyl-meso-2,6-diaminopimeloyl-D-alanyl-D-alanine. UDP-N-acetylmuramoyl-L-alanyl-D-glutamyl-6-carboxy-L-lysyl-D-alanyl-D-alanine + di-trans,poly-cis-Undecaprenyl phosphate <=> UMP + Undecaprenyl-diphospho-N-acetylmuramoyl-L-alanyl-D-glutamyl-meso-2,6-diaminopimeloyl-D-alanyl-D-alanine (R05630, EC 2.7.8.13). Catalysed by phospho-N-acetylmuramoyl-pentapeptide-transferase: mraY (J4P68_0008595).
- Undecaprenyl-diphospho-N-acetylmuramoyl-L-alanyl-D-glutamyl-meso-2,6-diaminopimeloyl-D-alanyl-D-alanine <=> Undecaprenyl-diphospho-N-acetylmuramoyl-(N-acetylglucosamine)-L-alanyl-D-glutamyl-meso-2,6-diaminopimeloyl-D-alanyl-D-alanine. Undecaprenyl-diphospho-N-acetylmuramoyl-L-alanyl-D-glutamyl-meso-2,6-diaminopimeloyl-D-alanyl-D-alanine + UDP-N-acetyl-alpha-D-glucosamine <=> Undecaprenyl-diphospho-N-acetylmuramoyl-(N-acetylglucosamine)-L-alanyl-D-glutamyl-meso-2,6-diaminopimeloyl-D-alanyl-D-alanine + UDP (R05032, EC 2.4.1.227). Catalysed by UDP-N-acetylglucosamine--N-acetylmuramyl-(pentapeptide) pyrophosphoryl-undecaprenol N-acetylglucosamine transferase: murG (J4P68_0008580).
- UDP-glucose <=> D-Glucose 1-phosphate. UDP-glucose + H2O <=> UMP + D-Glucose 1-phosphate (R00287, EC 3.6.1.9). Catalysed by nucleoside triphosphate diphosphatase: mazG.
- Sucrose <=> D-Glucose + D-Fructose. Sucrose + H2O <=> D-Fructose + D-Glucose (R00801, EC 3.2.1.20). Catalysed by alpha-glucosidase: J4P68_0020720.
- UDP-glucose <=> alpha,alpha'-Trehalose 6-phosphate. UDP-glucose + alpha-D-Glucose 6-phosphate <=> UDP + alpha,alpha'-Trehalose 6-phosphate (R02737, EC 2.4.1.15). Catalysed by trehalose 6-phosphate synthase: J4P68_0017550.
- alpha,alpha'-Trehalose 6-phosphate <=> alpha,alpha-Trehalose. alpha,alpha'-Trehalose 6-phosphate + H2O <=> alpha,alpha-Trehalose + Orthophosphate (R02778, EC 3.1.3.12). Catalysed by trehalose 6-phosphate phosphatase: otsB (J4P68_0017555).
- Cellulose <=> Cellodextrin. Cellulose + H2O <=> Cellulose + Cellodextrin (R11307, EC 3.2.1.4). Catalysed by endoglucanase: J4P68_0010965, J4P68_0012355.
- Cellodextrin <=> Cellobiose (R11308, EC 3.2.1.4). Catalysed by endoglucanase: J4P68_0010965, J4P68_0012355.
- D-Glucuronolactone <=> D-Glucarate. D-Glucuronolactone + NAD+ + 2 H2O <=> D-Glucarate + NADH + H+ (R02957, EC 1.2.1.3). Catalysed by aldehyde dehydrogenase (NAD+): J4P68_0012550, J4P68_0029545, J4P68_0031180, J4P68_0031285.
- D-Glucarate <=> 5-Dehydro-4-deoxy-D-glucarate. D-Glucarate <=> 5-Dehydro-4-deoxy-D-glucarate + H2O (R02752, EC 4.2.1.40). Catalysed by glucarate dehydratase: gudD (J4P68_0028540).
- 5-Dehydro-4-deoxy-D-glucarate <=> 2,5-Dioxopentanoate. 5-Dehydro-4-deoxy-D-glucarate <=> 2,5-Dioxopentanoate + H2O + CO2 (R02279, EC 4.2.1.41). Catalysed by 5-dehydro-4-deoxyglucarate dehydratase: kdgD (J4P68_0028545).
- 2,5-Dioxopentanoate <=> 2-Oxoglutarate. 2,5-Dioxopentanoate + NAD+ + H2O <=> 2-Oxoglutarate + NADH + H+ (R11768, EC 1.2.1.-). Catalysed by alpha-ketoglutaric semialdehyde dehydrogenase: J4P68_0028535.
- D-Glucarate <=> 2-Dehydro-3-deoxy-D-glucarate. D-Glucarate <=> 2-Dehydro-3-deoxy-D-glucarate + H2O (R08056, EC 4.2.1.40). Catalysed by glucarate dehydratase: gudD.
- 2-Dehydro-3-deoxy-L-arabinonate <=> 2,5-Dioxopentanoate. 2-Dehydro-3-deoxy-L-arabinonate <=> 2,5-Dioxopentanoate + H2O (R02278, EC 4.2.1.43). Catalysed by 2-keto-3-deoxy-L-arabinonate dehydratase: J4P68_0022725.
- O-Succinyl-L-homoserine <=> L-Homocysteine. O-Succinyl-L-homoserine + Hydrogen sulfide <=> L-Homocysteine + Succinate (R01288, EC 2.5.1.-). Catalysed by O-succinylhomoserine sulfhydrylase: J4P68_0022650.
- Toluate <=> cis-1,2-Dihydroxy-4-methylcyclohexa-3,5-diene-1-carboxylate. Toluate + Oxygen + NADPH + H+ <=> cis-1,2-Dihydroxy-4-methylcyclohexa-3,5-diene-1-carboxylate + NADP+ (R05291, EC 1.14.12.-). Catalysed by benzoate/toluate 1,2-dioxygenase subunit alpha: J4P68_0009900; benzoate/toluate 1,2-dioxygenase subunit beta: J4P68_0009905.
- Indole-3-acetaldehyde <=> Indole-3-acetate. Indole-3-acetaldehyde + NAD+ + H2O <=> Indole-3-acetate + NADH + H+ (R02678, EC 1.2.1.3). Catalysed by aldehyde dehydrogenase (NAD+): J4P68_0012550, J4P68_0029545, J4P68_0031180, J4P68_0031285.
- (Indol-3-yl)acetamide <=> Indole-3-acetate. (Indol-3-yl)acetamide + H2O <=> Indole-3-acetate + Ammonia (R03096, EC 3.5.1.4, 3.5.1.-). Catalysed by amidase: J4P68_0005620, J4P68_0009310, J4P68_0013650, J4P68_0021225, J4P68_0022280, J4P68_0029820, J4P68_0029825, J4P68_0031735, J4P68_0033905, J4P68_0033980, J4P68_0034020, J4P68_0036465; indoleacetamide hydrolase: J4P68_0014260, iaaH (J4P68_0031675).
- (Indol-3-yl)acetamide <=> 3-Indoleacetonitrile. (Indol-3-yl)acetamide <=> 3-Indoleacetonitrile + H2O (R04020, EC 4.2.1.84). Catalysed by nitrile hydratase subunit alpha: nthA (J4P68_0039605); nitrile hydratase subunit beta: nthB (J4P68_0039610).
- 3-Indoleacetonitrile <=> Indole-3-acetate. 3-Indoleacetonitrile + 2 H2O <=> Indole-3-acetate + Ammonia (R03093, EC 3.5.5.1). Catalysed by nitrilase: J4P68_0002285, J4P68_0014010, J4P68_0039165.
- Benzoyl-CoA <=> Benzoate. ATP + Benzoate + CoA <=> AMP + Diphosphate + Benzoyl-CoA (R01422, EC 6.2.1.25). Catalysed by 4-hydroxybenzoate-CoA ligase: J4P68_0015785.
- 4-Hydroxybenzoyl-CoA <=> 4-Hydroxybenzoate. ATP + 4-Hydroxybenzoate + CoA <=> AMP + Diphosphate + 4-Hydroxybenzoyl-CoA (R01300, EC 6.2.1.27). Catalysed by 4-hydroxybenzoate-CoA ligase: J4P68_0015785.
- 4-Hydroxybenzoyl-CoA <=> 4-Hydroxybenzoate. 4-Hydroxybenzoyl-CoA + H2O <=> 4-Hydroxybenzoate + CoA (R01301, EC 3.1.2.23). Catalysed by 4-hydroxybenzoyl-CoA thioesterase: J4P68_0022535, J4P68_0034490.
- Phenylacetyl-CoA <=> Phenylacetic acid. Phenylacetyl-CoA + H2O <=> Phenylacetic acid + CoA (R09840, EC 3.1.2.-). Catalysed by acyl-CoA thioesterase: paaI (J4P68_0031665).
- 3-Oxoadipate <=> 2-Maleylacetate. 3-Oxoadipate + NAD+ <=> 2-Maleylacetate + NADH + H+ (R02988, EC 1.3.1.32). Catalysed by maleylacetate reductase: J4P68_0010670, J4P68_0016980, J4P68_0031550.
- 3-Oxoadipate <=> 2-Maleylacetate. 3-Oxoadipate + NADP+ <=> 2-Maleylacetate + NADPH + H+ (R02989, EC 1.3.1.32). Catalysed by maleylacetate reductase: J4P68_0010670, J4P68_0016980, J4P68_0031550.
- 3-Hydroxyanthranilate <=> Cinnavalininate. 2 3-Hydroxyanthranilate + 4 Oxygen <=> Cinnavalininate + 2 Superoxide + 2 Hydrogen peroxide + 2 H+ (R02670, EC 1.11.1.21, 1.11.1.6). Catalysed by catalase: J4P68_0003720, J4P68_0028245; catalase-peroxidase: katG.
- Nicotinate D-ribonucleotide <=> Nicotinate. Nicotinate D-ribonucleotide + Diphosphate + ADP + Orthophosphate <=> Nicotinate + 5-Phospho-alpha-D-ribose 1-diphosphate + ATP + H2O + H+ (R01724, EC 6.3.4.21). Catalysed by nicotinate phosphoribosyltransferase: pncB (J4P68_0030855).
- Nicotinate <=> Nicotinamide. Nicotinamide + H2O <=> Nicotinate + Ammonia (R01268, EC 3.5.1.19). Catalysed by nicotinamidase/pyrazinamidase: pncA (J4P68_0019485), pncA (J4P68_0029865).
- Nicotinate D-ribonucleotide <=> Deamino-NAD+. Deamino-NAD+ + H2O <=> AMP + Nicotinate D-ribonucleotide (R03004, EC 3.6.1.22, 3.6.1.9). Catalysed by NAD+ diphosphatase: nudC (J4P68_0016690); nucleoside triphosphate diphosphatase: mazG.
- Nicotinate D-ribonucleotide <=> Nicotinate D-ribonucleoside. Nicotinate D-ribonucleotide + H2O <=> Nicotinate D-ribonucleoside + Orthophosphate (R03346, EC 3.1.3.5). Catalysed by 5'-nucleotidase: J4P68_0027445, J4P68_0030210; 5'/3'-nucleotidase: surE.
- NAD+ <=> NADP+. ATP + NAD+ <=> ADP + NADP+ (R00104, EC 2.7.1.23). Catalysed by NAD+ kinase: J4P68_0004240.
- NAD+ <=> Nicotinamide. NAD+ + Histone N6-acetyl-L-lysine + H2O <=> Nicotinamide + Histone-L-lysine + O-Acetyl-ADP-ribose + H+ (R10633, EC 2.3.1.286). Catalysed by NAD-dependent protein deacetylase/lipoamidase: J4P68_0038500.
- NAD+ <=> Nicotinamide. NAD+ + Protein N6-acetyl-L-lysine + H2O <=> Nicotinamide + Protein lysine + O-Acetyl-ADP-ribose + H+ (R10634, EC 2.3.1.286). Catalysed by NAD-dependent protein deacetylase/lipoamidase: J4P68_0038500.
- NAD+ <=> NADP+. NADPH + NAD+ + H+ <=> NADP+ + NADH + H+ (R13176, EC 7.1.1.1). Catalysed by proton-translocating NAD(P)+ transhydrogenase subunit alpha: J4P68_0009740, J4P68_0009745, J4P68_0014180, J4P68_0014185; proton-translocating NAD(P)+ transhydrogenase subunit beta: J4P68_0009735, J4P68_0014175.
- dGDP <=> dGTP. dGTP + Pyruvate <=> dGDP + Phosphoenolpyruvate (R01858, EC 2.7.1.40). Catalysed by pyruvate kinase: pyk.
- dGDP <=> dGMP. ATP + dGMP <=> ADP + dGDP (R02090, EC 2.7.4.8). Catalysed by guanylate kinase: gmk.
- dCDP <=> dCMP. ATP + dCMP <=> ADP + dCDP (R01665, EC 2.7.4.25). Catalysed by CMP/dCMP kinase: cmk.
- Links Enzyme N6-(lipoyl)lysine + 4-Methyl-2-oxopentanoate and [Dihydrolipoyllysine-residue (2-methylpropanoyl)transferase] S-(3-methylbutanoyl)dihydrolipoyllysine. 4-Methyl-2-oxopentanoate + Enzyme N6-(lipoyl)lysine <=> [Dihydrolipoyllysine-residue (2-methylpropanoyl)transferase] S-(3-methylbutanoyl)dihydrolipoyllysine + CO2 (R01702, EC 1.2.4.4). Catalysed by 2-oxoisovalerate dehydrogenase E1 component subunit alpha: pdhA; 2-oxoisovalerate dehydrogenase E1 component subunit beta: J4P68_0004805.
- GDP-mannose <=> GDP-D-mannuronate. GDP-mannose + H2O + 2 NAD+ <=> GDP-D-mannuronate + 2 NADH + 2 H+ (R00880, EC 1.1.1.132). Catalysed by GDP-mannose 6-dehydrogenase: J4P68_0032835.
- (Alginate)n <=> Oligouronide with 4-deoxy-alpha-L-erythro-hex-4-enopyranuronosyl group (R03706, EC 4.2.2.3). Catalysed by poly(beta-D-mannuronate) lyase: J4P68_0016375.
- GDP-mannose <=> GDP-L-gulose (R07672, EC 5.1.3.18). Catalysed by GDP-D-mannose 3', 5'-epimerase: J4P68_0034375.
- GDP-L-gulose <=> GDP-L-galactose (R07673, EC 5.1.3.-). Catalysed by GDP-D-mannose 3', 5'-epimerase: J4P68_0034375.
- L-Alanine <=> Pyruvate. L-Alanine + NAD+ + H2O <=> Pyruvate + Ammonia + NADH + H+ (R00396, EC 1.4.1.1). Catalysed by alanine dehydrogenase: ald (J4P68_0028480).
- L-Alanine <=> D-Alanine (R00401, EC 5.1.1.1). Catalysed by alanine racemase: alr (J4P68_0037110).
- (1R,6S)-1,6-Dihydroxycyclohexa-2,4-diene-1-carboxylate <=> Benzoate. Benzoate + NADPH + H+ + Oxygen <=> (1R,6S)-1,6-Dihydroxycyclohexa-2,4-diene-1-carboxylate + NADP+ (R05622, EC 1.14.12.10). Catalysed by benzoate/toluate 1,2-dioxygenase subunit alpha: J4P68_0009900; benzoate/toluate 1,2-dioxygenase subunit beta: J4P68_0009905.
- 2,3-Dihydroxytoluene <=> 2-Hydroxy-6-keto-2,4-heptadienoate. 2,3-Dihydroxytoluene + Oxygen <=> 2-Hydroxy-6-keto-2,4-heptadienoate (R04089, EC 1.13.11.2). Catalysed by catechol 2,3-dioxygenase: J4P68_0016785.
- Formate <=> CO2. Formate + NAD+ <=> H+ + CO2 + NADH (R00519, EC 1.17.1.9). Catalysed by formate dehydrogenase major subunit: J4P68_0003800, fdhF (J4P68_0007875), fdhF (J4P68_0033060); formate dehydrogenase iron-sulfur subunit: fdh3B (J4P68_0003795), J4P68_0033065; formate dehydrogenase subunit delta: J4P68_0033050; formate dehydrogenase subunit gamma: J4P68_0003790, J4P68_0033070; formate dehydrogenase beta subunit: J4P68_0007880.
- Formyl-CoA <=> Oxalyl-CoA. Oxalyl-CoA <=> Formyl-CoA + CO2 (R01908, EC 4.1.1.8). Catalysed by oxalyl-CoA decarboxylase: oxc (J4P68_0033195).
- Formyl-CoA + Oxalate <=> Oxalyl-CoA + Formate. Formyl-CoA + Oxalate <=> Formate + Oxalyl-CoA (R07290, EC 2.8.3.16). Catalysed by formyl-CoA transferase: frc (J4P68_0033190).
- 4-Guanidinobutanamide <=> 4-Guanidinobutanoate. 4-Guanidinobutanamide + H2O <=> 4-Guanidinobutanoate + Ammonia (R03180, EC 3.5.1.4). Catalysed by amidase: J4P68_0005620, J4P68_0009310, J4P68_0013650, J4P68_0021225, J4P68_0022280, J4P68_0029820, J4P68_0029825, J4P68_0031735, J4P68_0033905, J4P68_0033980, J4P68_0034020, J4P68_0036465.
- D-Arginine <=> 5-Guanidino-2-oxopentanoate. D-Arginine + 2-Oxo acid <=> 5-Guanidino-2-oxopentanoate + D-Amino acid (R02924, EC 2.6.1.21). Catalysed by D-alanine transaminase: J4P68_0012465.
- Indole <=> L-Tryptophan. L-Serine + Indole <=> L-Tryptophan + H2O (R00674, EC 4.2.1.20). Catalysed by tryptophan synthase alpha chain: trpA; tryptophan synthase beta chain: trpB.
- 3-Dehydroshikimate <=> Shikimate. Shikimate + NAD+ <=> 3-Dehydroshikimate + NADH + H+ (R06847, EC 1.1.1.24). Catalysed by quinate/shikimate dehydrogenase (NAD+): J4P68_0020890.
- Pyridoxal phosphate <=> Pyridoxamine phosphate. Pyridoxamine phosphate + H2O + Oxygen <=> Pyridoxal phosphate + Ammonia + Hydrogen peroxide (R00277, EC 1.4.3.5). Catalysed by pyridoxamine 5'-phosphate oxidase: pdxH.
- Pyridoxamine phosphate <=> Pyridoxamine. ATP + Pyridoxamine <=> ADP + Pyridoxamine phosphate (R02493, EC 2.7.1.35). Catalysed by pyridoxine kinase: pdxY.
- D-Gluconic acid <=> D-Glucono-1,5-lactone. D-Glucono-1,5-lactone + H2O <=> D-Gluconic acid (R01519, EC 3.1.1.17). Catalysed by gluconolactonase: J4P68_0028270, J4P68_0028850, J4P68_0029305, J4P68_0031170, J4P68_0031290, J4P68_0031940.
- D-Glucono-1,5-lactone <=> D-Glucose. D-Glucose + Quinone <=> D-Glucono-1,5-lactone + Hydroquinone (R00305, EC 1.1.5.9). Catalysed by glucose dehydrogenase: J4P68_0027430.
- D-Glucono-1,5-lactone <=> beta-D-Glucose. beta-D-Glucose + NAD+ <=> D-Glucono-1,5-lactone + NADH + H+ (R01520, EC 1.1.1.47). Catalysed by glucose 1-dehydrogenase: J4P68_0028610.
- D-Glucono-1,5-lactone <=> beta-D-Glucose. beta-D-Glucose + NADP+ <=> D-Glucono-1,5-lactone + NADPH + H+ (R01521, EC 1.1.1.47). Catalysed by glucose 1-dehydrogenase: J4P68_0028610.
- D-Glucono-1,5-lactone <=> D-Glucose. D-Glucose + Ubiquinone <=> D-Glucono-1,5-lactone + Ubiquinol (R06620, EC 1.1.5.2). Catalysed by quinoprotein glucose dehydrogenase: J4P68_0005630, J4P68_0018000.
- D-Gluconic acid <=> 6-Phospho-D-gluconate. ATP + D-Gluconic acid <=> ADP + 6-Phospho-D-gluconate (R01737, EC 2.7.1.12). Catalysed by gluconokinase: J4P68_0009460.
- 2-Dehydro-3-deoxy-D-gluconate <=> (4S)-4,6-Dihydroxy-2,5-dioxohexanoate. 2-Dehydro-3-deoxy-D-gluconate + NAD+ <=> (4S)-4,6-Dihydroxy-2,5-dioxohexanoate + NADH + H+ (R01542, EC 1.1.1.127). Catalysed by 2-dehydro-3-deoxy-D-gluconate 5-dehydrogenase: J4P68_0038250.
- O-Phospho-L-serine <=> L-Cysteine. O-Phospho-L-serine + Hydrogen sulfide <=> L-Cysteine + Orthophosphate (R07274, EC 2.5.1.47). Catalysed by cysteine synthase: cysK, J4P68_0040075.
